Reactions with no subsystem in an organism or community that the file does not name (part 6 of 85)
Subsystem of model_EMatrix_LB_no_low (opencobra/cobratoolbox), a genome-scale metabolic model of an organism or community that the file does not name. It holds 12155 reactions.

915. b3977_tRNA_39_MODIF_2
   b3977_tRNA_3_TruA_dim_cplx -> TruA_dim_inact + b3977_tRNA_4

916. b3977_tRNA_54_MODIF_1
   TrmA_mono + amet + b3977_tRNA_4 <-> b3977_tRNA_4_TrmA_mono_cplx

917. b3977_tRNA_54_MODIF_2
   b3977_tRNA_4_TrmA_mono_cplx -> TrmA_mono_inact + S-Adenosyl-L-homocysteine + b3977_tRNA_5 + H+

918. b3977_tRNA_55_MODIF_1
   TruB_mono + b3977_tRNA_5 <-> b3977_tRNA_5_TruB_mono_cplx

919. b3977_tRNA_55_MODIF_2
   b3977_tRNA_5_TruB_mono_cplx -> TruB_mono_inact + b3977_tRNA_6

920. b3977_tRNA_8_MODIF_1
   IscS_dim_S-SH + ThiI_mono + ATP C10H12N5O13P3 + b3977_tRNA_6 + mg2 + Reduced thioredoxin <-> b3977_tRNA_6_ThiI_mono_cplx

921. b3977_tRNA_8_MODIF_2
   b3977_tRNA_6_ThiI_mono_cplx -> IscS_dim_S-H + ThiI_mono_inact + AMP C10H12N5O7P + H+ + mg2 + Diphosphate + Oxidized thioredoxin + tyrU_tRNA

922. b0216_tRNA_Mg_BIND
   b0216_RNA + 2 mg2 <-> b0216_tRNA_Mg2

923. b0216_tRNA_16_MODIF_1
   Dus_gen + b0216_tRNA_Mg2 + H+ + Nicotinamide adenine dinucleotide phosphate - reduced <-> b0216_tRNA_Mg2_Dus_gen_cplx

924. b0216_tRNA_16_MODIF_2
   b0216_tRNA_Mg2_Dus_gen_cplx -> Dus_gen_inact + b0216_tRNA_1 + Nicotinamide adenine dinucleotide phosphate

925. b0216_tRNA_20_MODIF_1
   Dus_gen + b0216_tRNA_1 + H+ + Nicotinamide adenine dinucleotide phosphate - reduced <-> b0216_tRNA_1_Dus_gen_cplx

926. b0216_tRNA_20_MODIF_2
   b0216_tRNA_1_Dus_gen_cplx -> Dus_gen_inact + b0216_tRNA_2 + Nicotinamide adenine dinucleotide phosphate

927. b0216_tRNA_20A_MODIF_1
   Dus_gen + b0216_tRNA_2 + H+ + Nicotinamide adenine dinucleotide phosphate - reduced <-> b0216_tRNA_2_Dus_gen_cplx

928. b0216_tRNA_20A_MODIF_2
   b0216_tRNA_2_Dus_gen_cplx -> Dus_gen_inact + b0216_tRNA_3 + Nicotinamide adenine dinucleotide phosphate

929. b0244_tRNA_37_MODIF_1
   MeT_tRNA_pos_37_m6t6A + Up_tRNA_pos_37_t6A + amet + ATP C10H12N5O13P3 + b0244_tRNA_3 + hco3 + mg2 + thr-L <-> b0244_tRNA_3_Up_tRNA_pos_37_t6A-MeT_tRNA_pos_37_m6t6A_cplx

930. b0244_tRNA_37_MODIF_2
   b0244_tRNA_3_Up_tRNA_pos_37_t6A-MeT_tRNA_pos_37_m6t6A_cplx -> MeT_tRNA_pos_37_m6t6A_inact + Up_tRNA_pos_37_t6A_inact + S-Adenosyl-L-homocysteine + AMP C10H12N5O7P + b0244_tRNA_4 + 2 H+ + H2O + mg2 + Diphosphate

931. MeT_tRNA_pos_37_m6t6A_RECYCL
   MeT_tRNA_pos_37_m6t6A_inact -> MeT_tRNA_pos_37_m6t6A

932. b3273_tRNA_37_MODIF_1
   MeT_tRNA_pos_37_m6t6A + Up_tRNA_pos_37_t6A + amet + ATP C10H12N5O13P3 + b3273_tRNA_3 + hco3 + mg2 + thr-L <-> b3273_tRNA_3_Up_tRNA_pos_37_t6A-MeT_tRNA_pos_37_m6t6A_cplx

933. b3273_tRNA_37_MODIF_2
   b3273_tRNA_3_Up_tRNA_pos_37_t6A-MeT_tRNA_pos_37_m6t6A_cplx -> MeT_tRNA_pos_37_m6t6A_inact + Up_tRNA_pos_37_t6A_inact + S-Adenosyl-L-homocysteine + AMP C10H12N5O7P + b3273_tRNA_4 + 2 H+ + H2O + mg2 + Diphosphate

934. b3273_tRNA_46_MODIF_1
   YggH_mono + amet + b3273_tRNA_4 <-> b3273_tRNA_4_YggH_mono_cplx

935. b3273_tRNA_46_MODIF_2
   b3273_tRNA_4_YggH_mono_cplx -> YggH_mono_inact + S-Adenosyl-L-homocysteine + b3273_tRNA_5 + H+

936. b3273_tRNA_54_MODIF_1
   TrmA_mono + amet + b3273_tRNA_5 <-> b3273_tRNA_5_TrmA_mono_cplx

937. b3273_tRNA_54_MODIF_2
   b3273_tRNA_5_TrmA_mono_cplx -> TrmA_mono_inact + S-Adenosyl-L-homocysteine + b3273_tRNA_6 + H+

938. b3273_tRNA_55_MODIF_1
   TruB_mono + b3273_tRNA_6 <-> b3273_tRNA_6_TruB_mono_cplx

939. b3273_tRNA_55_MODIF_2
   b3273_tRNA_6_TruB_mono_cplx -> TruB_mono_inact + thrV_tRNA

940. thrV_to_thr1
   thrV_tRNA -> thr1_tRNA

941. thr1_tRNA_CHARGa
   Thr_RS_2thr_2amp + 2 thr1_tRNA -> Thr_RS_dim_inact + 2 AMP C10H12N5O7P + 2 thr1_tRNA_thr

942. Thr_RS_dim_RECYCL
   Thr_RS_dim_inact -> Thr_RS_dim

943. ThrS_RS_DIM
   2 ThrS_mono <-> Thr_RS_dim

944. Thr_RS_CHARGB
   Thr_RS_dim + ATP C10H12N5O13P3 + H2O + thr-L -> Thr_RS_thr_amp + H+ + Diphosphate

945. thr1_tRNA_CHARGb
   Thr_RS_thr_amp + thr1_tRNA -> Thr_RS_dim_inact + AMP C10H12N5O7P + thr1_tRNA_thr

946. TC_thr1
   EF-Tu.GTP + thr1_tRNA_thr -> EF-Tu.GTP.thr1-tRNA

947. tl_elo_b0029_9_rib1
   2835 EF-G.GTP + 171 EF-Tu.GTP.ala1-tRNA + 99 EF-Tu.GTP.ala2-tRNA + 207 EF-Tu.GTP.arg1-tRNA + 108 EF-Tu.GTP.asn1-tRNA + 171 EF-Tu.GTP.asp1-tRNA + 36 EF-Tu.GTP.cysT-tRNA + 108 EF-Tu.GTP.gln1-tRNA + 261 EF-Tu.GTP.glu1-tRNA + 144 EF-Tu.GTP.gly1-tRNA + 9 EF-Tu.GTP.glyT-tRNA + 45 EF-Tu.GTP.glyU-tRNA + 54 EF-Tu.GTP.hisR-tRNA + 180 EF-Tu.GTP.ile1-tRNA + 9 EF-Tu.GTP.ile2-tRNA + 135 EF-Tu.GTP.leu1-tRNA + 54 EF-Tu.GTP.leu2-tRNA + 18 EF-Tu.GTP.leuU-tRNA + 126 EF-Tu.GTP.lys1-tRNA + 45 EF-Tu.GTP.met1-tRNA + 72 EF-Tu.GTP.phe1-tRNA + 108 EF-Tu.GTP.pro1-tRNA + 45 EF-Tu.GTP.ser1-tRNA + 27 EF-Tu.GTP.ser2-tRNA + 36 EF-Tu.GTP.ser3-tRNA + 54 EF-Tu.GTP.serV-tRNA + 36 EF-Tu.GTP.thr1-tRNA + 18 EF-Tu.GTP.thr2-tRNA + 45 EF-Tu.GTP.thr3-tRNA + 9 EF-Tu.GTP.thrU-tRNA + 18 EF-Tu.GTP.trpT-tRNA + 54 EF-Tu.GTP.tyr1-tRNA + 198 EF-Tu.GTP.val1-tRNA + 90 EF-Tu.GTP.val2-tRNA + 45 EF-Tu.GTP.val3-tRNA + 14175 mg2 + rib_ini_b0029_9 -> rib_70_elo1_b0029_9_cplx

948. tl_elo_b0029_9_rib2
   2826 H2O + rib_70_elo1_b0029_9_cplx -> 2826 EF-G.GDP + 2826 EF-Tu.GDP + 171 ala1_tRNA + 99 ala2_tRNA + 207 arg1_tRNA + 108 asn1_tRNA + 162 asp1_tRNA + 36 cysT_tRNA + 9 fmet_tRNA + 108 gln1_tRNA + 261 glu1_tRNA + 144 gly1_tRNA + 9 glyT_tRNA + 45 glyU_tRNA + 5652 H+ + 54 hisR_tRNA + 180 ile1_tRNA + 9 ile2_tRNA + 135 leu1_tRNA + 54 leu2_tRNA + 18 leuU_tRNA + 126 lys1_tRNA + 45 met1_tRNA + 14175 mg2 + 72 phe1_tRNA + 5652 Phosphate + 108 pro1_tRNA + rib_70_elo2_b0029_9_cplx + 45 ser1_tRNA + 27 ser2_tRNA + 36 ser3_tRNA + 54 serV_tRNA + 36 thr1_tRNA + 18 thr2_tRNA + 45 thr3_tRNA + 9 thrU_tRNA + 18 trpT_tRNA + 54 tyr1_tRNA + 198 val1_tRNA + 90 val2_tRNA + 45 val3_tRNA

949. b0244_tRNA_Mg_BIND
   b0244_RNA + 2 mg2 <-> b0244_tRNA_Mg2

950. b0244_tRNA_16_MODIF_1
   Dus_gen + b0244_tRNA_Mg2 + H+ + Nicotinamide adenine dinucleotide phosphate - reduced <-> b0244_tRNA_Mg2_Dus_gen_cplx

951. b0244_tRNA_16_MODIF_2
   b0244_tRNA_Mg2_Dus_gen_cplx -> Dus_gen_inact + b0244_tRNA_1 + Nicotinamide adenine dinucleotide phosphate

952. b0244_tRNA_17_MODIF_1
   Dus_gen + b0244_tRNA_1 + H+ + Nicotinamide adenine dinucleotide phosphate - reduced <-> b0244_tRNA_1_Dus_gen_cplx

953. b0244_tRNA_17_MODIF_2
   b0244_tRNA_1_Dus_gen_cplx -> Dus_gen_inact + b0244_tRNA_2 + Nicotinamide adenine dinucleotide phosphate

954. b0244_tRNA_20_MODIF_1
   Dus_gen + b0244_tRNA_2 + H+ + Nicotinamide adenine dinucleotide phosphate - reduced <-> b0244_tRNA_2_Dus_gen_cplx

955. b0244_tRNA_20_MODIF_2
   b0244_tRNA_2_Dus_gen_cplx -> Dus_gen_inact + b0244_tRNA_3 + Nicotinamide adenine dinucleotide phosphate

956. b0536_tRNA_32_MODIF_1
   IscS_dim_S-SH + YdaO_mono + ATP C10H12N5O13P3 + b0536_tRNA_Mg2 + mg2 + Reduced thioredoxin <-> b0536_tRNA_Mg2_YdaO_mono_cplx

957. b0536_tRNA_32_MODIF_2
   b0536_tRNA_Mg2_YdaO_mono_cplx -> IscS_dim_S-H + YdaO_mono_inact + AMP C10H12N5O7P + b0536_tRNA_1 + H+ + mg2 + Diphosphate + Oxidized thioredoxin

958. YdaO_mono_RECYCL
   YdaO_mono_inact -> YdaO_mono

959. b2348_tRNA_32_MODIF_1
   IscS_dim_S-SH + YdaO_mono + ATP C10H12N5O13P3 + b2348_tRNA_1 + mg2 + Reduced thioredoxin <-> b2348_tRNA_1_YdaO_mono_cplx

960. b2348_tRNA_32_MODIF_2
   b2348_tRNA_1_YdaO_mono_cplx -> IscS_dim_S-H + YdaO_mono_inact + AMP C10H12N5O7P + b2348_tRNA_2 + H+ + mg2 + Diphosphate + Oxidized thioredoxin

961. b2348_tRNA_34_MODIF_1
   5fthf + GidA_mono + TrmC_mono + TrmE_dim + amet + b2348_tRNA_2 + Flavin adenine dinucleotide oxidized + Flavin adenine dinucleotide reduced + gly + GTP C10H12N5O14P3 + H2O <-> b2348_tRNA_2_TrmE_dim-GidA_mono-TrmC_mono_cplx

962. b2348_tRNA_34_MODIF_2
   b2348_tRNA_2_TrmE_dim-GidA_mono-TrmC_mono_cplx -> GidA_mono_inact + TrmC_mono_inact + TrmE_dim_inact + S-Adenosyl-L-homocysteine + b2348_tRNA_3 + Flavin adenine dinucleotide oxidized + Flavin adenine dinucleotide reduced + GDP C10H12N5O11P2 + glx + 3 H+ + Phosphate + thf

963. GidA_mono_RECYCL
   GidA_mono_inact -> GidA_mono

964. b0536_tRNA_34_MODIF_1
   5fthf + GidA_mono + TrmC_mono + TrmE_dim + amet + b0536_tRNA_1 + Flavin adenine dinucleotide oxidized + Flavin adenine dinucleotide reduced + gly + GTP C10H12N5O14P3 + H2O <-> b0536_tRNA_1_TrmE_dim-GidA_mono-TrmC_mono_cplx

965. b0536_tRNA_34_MODIF_2
   b0536_tRNA_1_TrmE_dim-GidA_mono-TrmC_mono_cplx -> GidA_mono_inact + TrmC_mono_inact + TrmE_dim_inact + S-Adenosyl-L-homocysteine + b0536_tRNA_2 + Flavin adenine dinucleotide oxidized + Flavin adenine dinucleotide reduced + GDP C10H12N5O11P2 + glx + 3 H+ + Phosphate + thf

966. TrmC_mono_RECYCL
   TrmC_mono_inact -> TrmC_mono

967. b0743_tRNA_34_MODIF_1
   5fthf + GidA_mono + IscS_dim_S-SH + TrmC_mono + TrmE_dim + TrmU_mono + YccK_mono + YheLMN_cplx + YhhP_mono + amet + ATP C10H12N5O13P3 + b0743_tRNA_3 + Flavin adenine dinucleotide oxidized + Flavin adenine dinucleotide reduced + gly + GTP C10H12N5O14P3 + H2O + mg2 + Reduced thioredoxin <-> b0743_tRNA_3_TrmU_mono-YhhP_mono-YheLMN_cplx-YccK_mono-TrmE_dim-GidA_mono-TrmC_mono_cplx

968. b0743_tRNA_34_MODIF_2
   b0743_tRNA_3_TrmU_mono-YhhP_mono-YheLMN_cplx-YccK_mono-TrmE_dim-GidA_mono-TrmC_mono_cplx -> GidA_mono_inact + IscS_dim_S-H + TrmC_mono_inact + TrmE_dim_inact + TrmU_mono_inact + YccK_mono_inact + YheLMN_cplx_inact + YhhP_mono_inact + S-Adenosyl-L-homocysteine + AMP C10H12N5O7P + b0743_tRNA_4 + Flavin adenine dinucleotide oxidized + Flavin adenine dinucleotide reduced + GDP C10H12N5O11P2 + glx + 4 H+ + mg2 + Phosphate + Diphosphate + thf + Oxidized thioredoxin

969. TrmE_dim_RECYCL
   TrmE_dim_inact -> TrmE_dim

970. TrmE_DIM
   2 TrmE_mono <-> TrmE_dim

971. b0745_tRNA_34_MODIF_1
   5fthf + GidA_mono + IscS_dim_S-SH + TrmC_mono + TrmE_dim + TrmU_mono + YccK_mono + YheLMN_cplx + YhhP_mono + amet + ATP C10H12N5O13P3 + b0745_tRNA_3 + Flavin adenine dinucleotide oxidized + Flavin adenine dinucleotide reduced + gly + GTP C10H12N5O14P3 + H2O + mg2 + Reduced thioredoxin <-> b0745_tRNA_3_TrmU_mono-YhhP_mono-YheLMN_cplx-YccK_mono-TrmE_dim-GidA_mono-TrmC_mono_cplx

972. b0745_tRNA_34_MODIF_2
   b0745_tRNA_3_TrmU_mono-YhhP_mono-YheLMN_cplx-YccK_mono-TrmE_dim-GidA_mono-TrmC_mono_cplx -> GidA_mono_inact + IscS_dim_S-H + TrmC_mono_inact + TrmE_dim_inact + TrmU_mono_inact + YccK_mono_inact + YheLMN_cplx_inact + YhhP_mono_inact + S-Adenosyl-L-homocysteine + AMP C10H12N5O7P + b0745_tRNA_4 + Flavin adenine dinucleotide oxidized + Flavin adenine dinucleotide reduced + GDP C10H12N5O11P2 + glx + 4 H+ + mg2 + Phosphate + Diphosphate + thf + Oxidized thioredoxin

973. TrmU_mono_RECYCL
   TrmU_mono_inact -> TrmU_mono

974. b0747_tRNA_34_MODIF_1
   5fthf + GidA_mono + IscS_dim_S-SH + TrmC_mono + TrmE_dim + TrmU_mono + YccK_mono + YheLMN_cplx + YhhP_mono + amet + ATP C10H12N5O13P3 + b0747_tRNA_3 + Flavin adenine dinucleotide oxidized + Flavin adenine dinucleotide reduced + gly + GTP C10H12N5O14P3 + H2O + mg2 + Reduced thioredoxin <-> b0747_tRNA_3_TrmU_mono-YhhP_mono-YheLMN_cplx-YccK_mono-TrmE_dim-GidA_mono-TrmC_mono_cplx

975. b0747_tRNA_34_MODIF_2
   b0747_tRNA_3_TrmU_mono-YhhP_mono-YheLMN_cplx-YccK_mono-TrmE_dim-GidA_mono-TrmC_mono_cplx -> GidA_mono_inact + IscS_dim_S-H + TrmC_mono_inact + TrmE_dim_inact + TrmU_mono_inact + YccK_mono_inact + YheLMN_cplx_inact + YhhP_mono_inact + S-Adenosyl-L-homocysteine + AMP C10H12N5O7P + b0747_tRNA_4 + Flavin adenine dinucleotide oxidized + Flavin adenine dinucleotide reduced + GDP C10H12N5O11P2 + glx + 4 H+ + mg2 + Phosphate + Diphosphate + thf + Oxidized thioredoxin

976. YccK_mono_RECYCL
   YccK_mono_inact -> YccK_mono

977. b0748_tRNA_34_MODIF_1
   5fthf + GidA_mono + IscS_dim_S-SH + TrmC_mono + TrmE_dim + TrmU_mono + YccK_mono + YheLMN_cplx + YhhP_mono + amet + ATP C10H12N5O13P3 + b0748_tRNA_3 + Flavin adenine dinucleotide oxidized + Flavin adenine dinucleotide reduced + gly + GTP C10H12N5O14P3 + H2O + mg2 + Reduced thioredoxin <-> b0748_tRNA_3_TrmU_mono-YhhP_mono-YheLMN_cplx-YccK_mono-TrmE_dim-GidA_mono-TrmC_mono_cplx

978. b0748_tRNA_34_MODIF_2
   b0748_tRNA_3_TrmU_mono-YhhP_mono-YheLMN_cplx-YccK_mono-TrmE_dim-GidA_mono-TrmC_mono_cplx -> GidA_mono_inact + IscS_dim_S-H + TrmC_mono_inact + TrmE_dim_inact + TrmU_mono_inact + YccK_mono_inact + YheLMN_cplx_inact + YhhP_mono_inact + S-Adenosyl-L-homocysteine + AMP C10H12N5O7P + b0748_tRNA_4 + Flavin adenine dinucleotide oxidized + Flavin adenine dinucleotide reduced + GDP C10H12N5O11P2 + glx + 4 H+ + mg2 + Phosphate + Diphosphate + thf + Oxidized thioredoxin

979. YheLMN_cplx_RECYCL
   YheLMN_cplx_inact -> YheLMN_cplx

980. YheLMN_FORM
   2 YheL_mono + 2 YheM_mono + 2 YheN_mono <-> YheLMN_cplx

981. b0749_tRNA_34_MODIF_1
   5fthf + GidA_mono + IscS_dim_S-SH + TrmC_mono + TrmE_dim + TrmU_mono + YccK_mono + YheLMN_cplx + YhhP_mono + amet + ATP C10H12N5O13P3 + b0749_tRNA_3 + Flavin adenine dinucleotide oxidized + Flavin adenine dinucleotide reduced + gly + GTP C10H12N5O14P3 + H2O + mg2 + Reduced thioredoxin <-> b0749_tRNA_3_TrmU_mono-YhhP_mono-YheLMN_cplx-YccK_mono-TrmE_dim-GidA_mono-TrmC_mono_cplx

982. b0749_tRNA_34_MODIF_2
   b0749_tRNA_3_TrmU_mono-YhhP_mono-YheLMN_cplx-YccK_mono-TrmE_dim-GidA_mono-TrmC_mono_cplx -> GidA_mono_inact + IscS_dim_S-H + TrmC_mono_inact + TrmE_dim_inact + TrmU_mono_inact + YccK_mono_inact + YheLMN_cplx_inact + YhhP_mono_inact + S-Adenosyl-L-homocysteine + AMP C10H12N5O7P + b0749_tRNA_4 + Flavin adenine dinucleotide oxidized + Flavin adenine dinucleotide reduced + GDP C10H12N5O11P2 + glx + 4 H+ + mg2 + Phosphate + Diphosphate + thf + Oxidized thioredoxin

983. YhhP_mono_RECYCL
   YhhP_mono_inact -> YhhP_mono

984. b2404_tRNA_34_MODIF_1
   5fthf + GidA_mono + IscS_dim_S-SH + TrmC_mono + TrmE_dim + TrmU_mono + YccK_mono + YheLMN_cplx + YhhP_mono + amet + ATP C10H12N5O13P3 + b2404_tRNA_3 + Flavin adenine dinucleotide oxidized + Flavin adenine dinucleotide reduced + gly + GTP C10H12N5O14P3 + H2O + mg2 + Reduced thioredoxin <-> b2404_tRNA_3_TrmU_mono-YhhP_mono-YheLMN_cplx-YccK_mono-TrmE_dim-GidA_mono-TrmC_mono_cplx

985. b2404_tRNA_34_MODIF_2
   b2404_tRNA_3_TrmU_mono-YhhP_mono-YheLMN_cplx-YccK_mono-TrmE_dim-GidA_mono-TrmC_mono_cplx -> GidA_mono_inact + IscS_dim_S-H + TrmC_mono_inact + TrmE_dim_inact + TrmU_mono_inact + YccK_mono_inact + YheLMN_cplx_inact + YhhP_mono_inact + S-Adenosyl-L-homocysteine + AMP C10H12N5O7P + b2404_tRNA_4 + Flavin adenine dinucleotide oxidized + Flavin adenine dinucleotide reduced + GDP C10H12N5O11P2 + glx + 4 H+ + mg2 + Phosphate + Diphosphate + thf + Oxidized thioredoxin

986. b2404_tRNA_34_MODIF_3
   YbbB_dim + b2404_tRNA_4 + H2O + selnp <-> b2404_tRNA_4_YbbB_dim_cplx

987. b2404_tRNA_34_MODIF_4
   b2404_tRNA_4_YbbB_dim_cplx -> YbbB_dim_inact + b2404_tRNA_4_Se + H+ + h2s + Phosphate

988. YbbB_dim_RECYCL
   YbbB_dim_inact -> YbbB_dim

989. YbbB_DIM
   2 YbbB_mono <-> YbbB_dim

990. b0743_tRNA_34_MODIF_3
   YbbB_dim + b0743_tRNA_4 + H2O + selnp <-> b0743_tRNA_4_YbbB_dim_cplx

991. b0743_tRNA_34_MODIF_4
   b0743_tRNA_4_YbbB_dim_cplx -> YbbB_dim_inact + b0743_tRNA_4_Se + H+ + h2s + Phosphate

992. b0743_tRNA_37_MODIF_1_Se
   Up_tRNA_pos_37_t6A + ATP C10H12N5O13P3 + b0743_tRNA_4_Se + hco3 + mg2 + thr-L <-> b0743_tRNA_4_Se_Up_tRNA_pos_37_t6A_cplx

993. b0743_tRNA_37_MODIF_2_Se
   b0743_tRNA_4_Se_Up_tRNA_pos_37_t6A_cplx -> Up_tRNA_pos_37_t6A_inact + AMP C10H12N5O7P + b0743_tRNA_5_Se + H+ + H2O + mg2 + Diphosphate

994. b0743_tRNA_39_MODIF_1_Se
   TruA_dim + b0743_tRNA_5_Se <-> b0743_tRNA_5_Se_TruA_dim_cplx

995. b0743_tRNA_39_MODIF_2_Se
   b0743_tRNA_5_Se_TruA_dim_cplx -> TruA_dim_inact + b0743_tRNA_6_Se

996. b0743_tRNA_46_MODIF_1_Se
   YggH_mono + amet + b0743_tRNA_6_Se <-> b0743_tRNA_6_Se_YggH_mono_cplx

997. b0743_tRNA_46_MODIF_2_Se
   b0743_tRNA_6_Se_YggH_mono_cplx -> YggH_mono_inact + S-Adenosyl-L-homocysteine + b0743_tRNA_7_Se + H+

998. b0743_tRNA_47_MODIF_1_Se
   AcpT_tRNA_pos_47_acp3U + amet + b0743_tRNA_7_Se <-> b0743_tRNA_7_Se_AcpT_tRNA_pos_47_acp3U_cplx

999. b0743_tRNA_47_MODIF_2_Se
   b0743_tRNA_7_Se_AcpT_tRNA_pos_47_acp3U_cplx -> 5mta + AcpT_tRNA_pos_47_acp3U_inact + b0743_tRNA_8_Se + H+

1000. b0743_tRNA_54_MODIF_1_Se
   TrmA_mono + amet + b0743_tRNA_8_Se <-> b0743_tRNA_8_Se_TrmA_mono_cplx

1001. b0743_tRNA_54_MODIF_2_Se
   b0743_tRNA_8_Se_TrmA_mono_cplx -> TrmA_mono_inact + S-Adenosyl-L-homocysteine + b0743_tRNA_9_Se + H+

1002. b0743_tRNA_55_MODIF_1_Se
   TruB_mono + b0743_tRNA_9_Se <-> b0743_tRNA_9_Se_TruB_mono_cplx

1003. b0743_tRNA_55_MODIF_2_Se
   b0743_tRNA_9_Se_TruB_mono_cplx -> TruB_mono_inact + lysT_tRNA_Se

1004. TEMP_lysT_tRNA
   lysT_tRNA_Se -> lysT_tRNA

1005. lysT_to_lys1
   lysT_tRNA -> lys1_tRNA

1006. b0536_tRNA_37_MODIF_1
   Up_tRNA_pos_37_t6A + ATP C10H12N5O13P3 + b0536_tRNA_2 + hco3 + mg2 + thr-L <-> b0536_tRNA_2_Up_tRNA_pos_37_t6A_cplx

1007. b0536_tRNA_37_MODIF_2
   b0536_tRNA_2_Up_tRNA_pos_37_t6A_cplx -> Up_tRNA_pos_37_t6A_inact + AMP C10H12N5O7P + b0536_tRNA_3 + H+ + H2O + mg2 + Diphosphate

1008. b0536_tRNA_Mg_BIND
   b0536_RNA + 2 mg2 <-> b0536_tRNA_Mg2

1009. b0664_tRNA_Mg_BIND
   b0664_RNA + 2 mg2 <-> b0664_tRNA_Mg2

1010. b0664_tRNA_18_MODIF_1
   TrmH_dim + amet + b0664_tRNA_Mg2 <-> b0664_tRNA_Mg2_TrmH_dim_cplx

1011. b0664_tRNA_18_MODIF_2
   b0664_tRNA_Mg2_TrmH_dim_cplx -> TrmH_dim_inact + S-Adenosyl-L-homocysteine + b0664_tRNA_1 + H+

1012. TrmH_dim_RECYCL
   TrmH_dim_inact -> TrmH_dim

1013. TrmH_DIM
   2 TrmH_mono <-> TrmH_dim

1014. b0665_tRNA_18_MODIF_1
   TrmH_dim + amet + b0665_tRNA_Mg2 <-> b0665_tRNA_Mg2_TrmH_dim_cplx

1015. b0665_tRNA_18_MODIF_2
   b0665_tRNA_Mg2_TrmH_dim_cplx -> TrmH_dim_inact + S-Adenosyl-L-homocysteine + b0665_tRNA_1 + H+

1016. b0665_tRNA_20_MODIF_1
   Dus_gen + b0665_tRNA_1 + H+ + Nicotinamide adenine dinucleotide phosphate - reduced <-> b0665_tRNA_1_Dus_gen_cplx

1017. b0665_tRNA_20_MODIF_2
   b0665_tRNA_1_Dus_gen_cplx -> Dus_gen_inact + b0665_tRNA_2 + Nicotinamide adenine dinucleotide phosphate

1018. b0665_tRNA_32_MODIF_1
   MeT_tRNA_pos_32_Um + amet + b0665_tRNA_2 <-> b0665_tRNA_2_MeT_tRNA_pos_32_Um_cplx

1019. b0665_tRNA_32_MODIF_2
   b0665_tRNA_2_MeT_tRNA_pos_32_Um_cplx -> MeT_tRNA_pos_32_Um_inact + S-Adenosyl-L-homocysteine + b0665_tRNA_3 + H+

1020. MeT_tRNA_pos_32_Um_RECYCL
   MeT_tRNA_pos_32_Um_inact -> MeT_tRNA_pos_32_Um

1021. b0664_tRNA_32_MODIF_1
   MeT_tRNA_pos_32_Um + amet + b0664_tRNA_2 <-> b0664_tRNA_2_MeT_tRNA_pos_32_Um_cplx

1022. b0664_tRNA_32_MODIF_2
   b0664_tRNA_2_MeT_tRNA_pos_32_Um_cplx -> MeT_tRNA_pos_32_Um_inact + S-Adenosyl-L-homocysteine + b0664_tRNA_3 + H+

1023. b0664_tRNA_37_MODIF_1
   MeT_tRNA_pos_37_m2A + amet + b0664_tRNA_3 <-> b0664_tRNA_3_MeT_tRNA_pos_37_m2A_cplx

1024. b0664_tRNA_37_MODIF_2
   b0664_tRNA_3_MeT_tRNA_pos_37_m2A_cplx -> MeT_tRNA_pos_37_m2A_inact + S-Adenosyl-L-homocysteine + b0664_tRNA_4 + H+

1025. MeT_tRNA_pos_37_m2A_RECYCL
   MeT_tRNA_pos_37_m2A_inact -> MeT_tRNA_pos_37_m2A

1026. b0206_tRNA_37_MODIF_1
   MeT_tRNA_pos_37_m2A + amet + b0206_tRNA_4 <-> b0206_tRNA_4_MeT_tRNA_pos_37_m2A_cplx

1027. b0206_tRNA_37_MODIF_2
   b0206_tRNA_4_MeT_tRNA_pos_37_m2A_cplx -> MeT_tRNA_pos_37_m2A_inact + S-Adenosyl-L-homocysteine + b0206_tRNA_5 + H+

1028. b0206_tRNA_46_MODIF_1
   YggH_mono + amet + b0206_tRNA_5 <-> b0206_tRNA_5_YggH_mono_cplx

1029. b0206_tRNA_46_MODIF_2
   b0206_tRNA_5_YggH_mono_cplx -> YggH_mono_inact + S-Adenosyl-L-homocysteine + b0206_tRNA_6 + H+

1030. b0206_tRNA_54_MODIF_1
   TrmA_mono + amet + b0206_tRNA_6 <-> b0206_tRNA_6_TrmA_mono_cplx

1031. b0206_tRNA_54_MODIF_2
   b0206_tRNA_6_TrmA_mono_cplx -> TrmA_mono_inact + S-Adenosyl-L-homocysteine + b0206_tRNA_7 + H+

1032. b0206_tRNA_55_MODIF_1
   TruB_mono + b0206_tRNA_7 <-> b0206_tRNA_7_TruB_mono_cplx

1033. b0206_tRNA_55_MODIF_2
   b0206_tRNA_7_TruB_mono_cplx -> TruB_mono_inact + b0206_tRNA_8

1034. b0216_tRNA_37_MODIF_1
   MeT_tRNA_pos_37_m2A + amet + b0216_tRNA_4 <-> b0216_tRNA_4_MeT_tRNA_pos_37_m2A_cplx

1035. b0216_tRNA_37_MODIF_2
   b0216_tRNA_4_MeT_tRNA_pos_37_m2A_cplx -> MeT_tRNA_pos_37_m2A_inact + S-Adenosyl-L-homocysteine + b0216_tRNA_5 + H+

1036. b0216_tRNA_46_MODIF_1
   YggH_mono + amet + b0216_tRNA_5 <-> b0216_tRNA_5_YggH_mono_cplx

1037. b0216_tRNA_46_MODIF_2
   b0216_tRNA_5_YggH_mono_cplx -> YggH_mono_inact + S-Adenosyl-L-homocysteine + b0216_tRNA_6 + H+

1038. b0216_tRNA_54_MODIF_1
   TrmA_mono + amet + b0216_tRNA_6 <-> b0216_tRNA_6_TrmA_mono_cplx

1039. b0216_tRNA_54_MODIF_2
   b0216_tRNA_6_TrmA_mono_cplx -> TrmA_mono_inact + S-Adenosyl-L-homocysteine + b0216_tRNA_7 + H+

1040. b0216_tRNA_55_MODIF_1
   TruB_mono + b0216_tRNA_7 <-> b0216_tRNA_7_TruB_mono_cplx

1041. b0216_tRNA_55_MODIF_2
   b0216_tRNA_7_TruB_mono_cplx -> TruB_mono_inact + b0216_tRNA_8

1042. b0216_tRNA_65_MODIF_1
   YqcB_mono + b0216_tRNA_8 <-> b0216_tRNA_8_YqcB_mono_cplx

1043. b0216_tRNA_65_MODIF_2
   b0216_tRNA_8_YqcB_mono_cplx -> YqcB_mono_inact + b0216_tRNA_9

1044. b0665_tRNA_37_MODIF_1
   MeT_tRNA_pos_37_m2A + amet + b0665_tRNA_3 <-> b0665_tRNA_3_MeT_tRNA_pos_37_m2A_cplx

1045. b0665_tRNA_37_MODIF_2
   b0665_tRNA_3_MeT_tRNA_pos_37_m2A_cplx -> MeT_tRNA_pos_37_m2A_inact + S-Adenosyl-L-homocysteine + b0665_tRNA_4 + H+

1046. b0665_tRNA_38_MODIF_1
   TruA_dim + b0665_tRNA_4 <-> b0665_tRNA_4_TruA_dim_cplx

1047. b0665_tRNA_38_MODIF_2
   b0665_tRNA_4_TruA_dim_cplx -> TruA_dim_inact + b0665_tRNA_5

1048. b0665_tRNA_54_MODIF_1
   TrmA_mono + amet + b0665_tRNA_5 <-> b0665_tRNA_5_TrmA_mono_cplx

1049. b0665_tRNA_54_MODIF_2
   b0665_tRNA_5_TrmA_mono_cplx -> TrmA_mono_inact + S-Adenosyl-L-homocysteine + b0665_tRNA_6 + H+

1050. b0665_tRNA_55_MODIF_1
   TruB_mono + b0665_tRNA_6 <-> b0665_tRNA_6_TruB_mono_cplx

1051. b0665_tRNA_55_MODIF_2
   b0665_tRNA_6_TruB_mono_cplx -> TruB_mono_inact + b0665_tRNA_7

1052. b0665_tRNA_8_MODIF_1
   IscS_dim_S-SH + ThiI_mono + ATP C10H12N5O13P3 + b0665_tRNA_7 + mg2 + Reduced thioredoxin <-> b0665_tRNA_7_ThiI_mono_cplx

1053. b0665_tRNA_8_MODIF_2
   b0665_tRNA_7_ThiI_mono_cplx -> IscS_dim_S-H + ThiI_mono_inact + AMP C10H12N5O7P + glnV_tRNA + H+ + mg2 + Diphosphate + Oxidized thioredoxin

1054. glnV_to_gln2
   glnV_tRNA -> gln2_tRNA

1055. b0665_tRNA_Mg_BIND
   b0665_RNA + 2 mg2 <-> b0665_tRNA_Mg2

1056. b0666_tRNA_37_MODIF_1
   Up_tRNA_pos_37_t6A + ATP C10H12N5O13P3 + b0666_tRNA_6 + hco3 + mg2 + thr-L <-> b0666_tRNA_6_Up_tRNA_pos_37_t6A_cplx

1057. b0666_tRNA_37_MODIF_2
   b0666_tRNA_6_Up_tRNA_pos_37_t6A_cplx -> Up_tRNA_pos_37_t6A_inact + AMP C10H12N5O7P + b0666_tRNA_7 + H+ + H2O + mg2 + Diphosphate

1058. b0666_tRNA_39_MODIF_1
   TruA_dim + b0666_tRNA_7 <-> b0666_tRNA_7_TruA_dim_cplx

1059. b0666_tRNA_39_MODIF_2
   b0666_tRNA_7_TruA_dim_cplx -> TruA_dim_inact + b0666_tRNA_8

1060. b0666_tRNA_46_MODIF_1
   YggH_mono + amet + b0666_tRNA_8 <-> b0666_tRNA_8_YggH_mono_cplx

1061. b0666_tRNA_46_MODIF_2
   b0666_tRNA_8_YggH_mono_cplx -> YggH_mono_inact + S-Adenosyl-L-homocysteine + b0666_tRNA_9 + H+

1062. b0666_tRNA_47_MODIF_1
   AcpT_tRNA_pos_47_acp3U + amet + b0666_tRNA_9 <-> b0666_tRNA_9_AcpT_tRNA_pos_47_acp3U_cplx

1063. b0666_tRNA_47_MODIF_2
   b0666_tRNA_9_AcpT_tRNA_pos_47_acp3U_cplx -> 5mta + AcpT_tRNA_pos_47_acp3U_inact + b0666_tRNA_10 + H+

1064. b0666_tRNA_54_MODIF_1
   TrmA_mono + amet + b0666_tRNA_10 <-> b0666_tRNA_10_TrmA_mono_cplx

1065. b0666_tRNA_54_MODIF_2
   b0666_tRNA_10_TrmA_mono_cplx -> TrmA_mono_inact + S-Adenosyl-L-homocysteine + b0666_tRNA_11 + H+

1066. b0666_tRNA_55_MODIF_1
   TruB_mono + b0666_tRNA_11 <-> b0666_tRNA_11_TruB_mono_cplx

1067. b0666_tRNA_55_MODIF_2
   b0666_tRNA_11_TruB_mono_cplx -> TruB_mono_inact + b0666_tRNA_12

1068. b0666_tRNA_8_MODIF_1
   IscS_dim_S-SH + ThiI_mono + ATP C10H12N5O13P3 + b0666_tRNA_12 + mg2 + Reduced thioredoxin <-> b0666_tRNA_12_ThiI_mono_cplx

1069. b0666_tRNA_8_MODIF_2
   b0666_tRNA_12_ThiI_mono_cplx -> IscS_dim_S-H + ThiI_mono_inact + AMP C10H12N5O7P + H+ + metU_tRNA + mg2 + Diphosphate + Oxidized thioredoxin

1070. metU_to_met1
   metU_tRNA -> met1_tRNA

1071. b0666_tRNA_Mg_BIND
   b0666_RNA + 2 mg2 <-> b0666_tRNA_Mg2

1072. b0666_tRNA_16_MODIF_1
   DusA_mono + b0666_tRNA_Mg2 + H+ + Nicotinamide adenine dinucleotide phosphate - reduced <-> b0666_tRNA_Mg2_DusA_mono_cplx

1073. b0666_tRNA_16_MODIF_2
   b0666_tRNA_Mg2_DusA_mono_cplx -> DusA_mono + b0666_tRNA_1 + Nicotinamide adenine dinucleotide phosphate

1074. Dus_gen_FORMa
   DusA_mono -> Dus_gen

1075. b0664_tRNA_20_MODIF_1
   Dus_gen + b0664_tRNA_1 + H+ + Nicotinamide adenine dinucleotide phosphate - reduced <-> b0664_tRNA_1_Dus_gen_cplx

1076. b0664_tRNA_20_MODIF_2
   b0664_tRNA_1_Dus_gen_cplx -> Dus_gen_inact + b0664_tRNA_2 + Nicotinamide adenine dinucleotide phosphate

1077. b0668_tRNA_20_MODIF_1
   Dus_gen + b0668_tRNA_1 + H+ + Nicotinamide adenine dinucleotide phosphate - reduced <-> b0668_tRNA_1_Dus_gen_cplx

1078. b0668_tRNA_20_MODIF_2
   b0668_tRNA_1_Dus_gen_cplx -> Dus_gen_inact + b0668_tRNA_2 + Nicotinamide adenine dinucleotide phosphate

1079. b0668_tRNA_32_MODIF_1
   MeT_tRNA_pos_32_Um + amet + b0668_tRNA_2 <-> b0668_tRNA_2_MeT_tRNA_pos_32_Um_cplx

1080. b0668_tRNA_32_MODIF_2
   b0668_tRNA_2_MeT_tRNA_pos_32_Um_cplx -> MeT_tRNA_pos_32_Um_inact + S-Adenosyl-L-homocysteine + b0668_tRNA_3 + H+

1081. b0668_tRNA_37_MODIF_1
   MeT_tRNA_pos_37_m2A + amet + b0668_tRNA_3 <-> b0668_tRNA_3_MeT_tRNA_pos_37_m2A_cplx

1082. b0668_tRNA_37_MODIF_2
   b0668_tRNA_3_MeT_tRNA_pos_37_m2A_cplx -> MeT_tRNA_pos_37_m2A_inact + S-Adenosyl-L-homocysteine + b0668_tRNA_4 + H+

1083. b0668_tRNA_38_MODIF_1
   TruA_dim + b0668_tRNA_4 <-> b0668_tRNA_4_TruA_dim_cplx

1084. b0668_tRNA_38_MODIF_2
   b0668_tRNA_4_TruA_dim_cplx -> TruA_dim_inact + b0668_tRNA_5

1085. b0668_tRNA_39_MODIF_1
   TruA_dim + b0668_tRNA_5 <-> b0668_tRNA_5_TruA_dim_cplx

1086. b0668_tRNA_39_MODIF_2
   b0668_tRNA_5_TruA_dim_cplx -> TruA_dim_inact + b0668_tRNA_6

1087. b0668_tRNA_54_MODIF_1
   TrmA_mono + amet + b0668_tRNA_6 <-> b0668_tRNA_6_TrmA_mono_cplx

1088. b0668_tRNA_54_MODIF_2
   b0668_tRNA_6_TrmA_mono_cplx -> TrmA_mono_inact + S-Adenosyl-L-homocysteine + b0668_tRNA_7 + H+

1089. b0668_tRNA_55_MODIF_1
   TruB_mono + b0668_tRNA_7 <-> b0668_tRNA_7_TruB_mono_cplx

1090. b0668_tRNA_55_MODIF_2
   b0668_tRNA_7_TruB_mono_cplx -> TruB_mono_inact + b0668_tRNA_8

1091. b0668_tRNA_8_MODIF_1
   IscS_dim_S-SH + ThiI_mono + ATP C10H12N5O13P3 + b0668_tRNA_8 + mg2 + Reduced thioredoxin <-> b0668_tRNA_8_ThiI_mono_cplx

1092. b0668_tRNA_8_MODIF_2
   b0668_tRNA_8_ThiI_mono_cplx -> IscS_dim_S-H + ThiI_mono_inact + AMP C10H12N5O7P + glnW_tRNA + H+ + mg2 + Diphosphate + Oxidized thioredoxin

1093. glnW_to_gln1
   glnW_tRNA -> gln1_tRNA

1094. b0668_tRNA_Mg_BIND
   b0668_RNA + 2 mg2 <-> b0668_tRNA_Mg2

1095. b0668_tRNA_18_MODIF_1
   TrmH_dim + amet + b0668_tRNA_Mg2 <-> b0668_tRNA_Mg2_TrmH_dim_cplx

1096. b0668_tRNA_18_MODIF_2
   b0668_tRNA_Mg2_TrmH_dim_cplx -> TrmH_dim_inact + S-Adenosyl-L-homocysteine + b0668_tRNA_1 + H+

1097. b0670_tRNA_8_MODIF_1
   IscS_dim_S-SH + ThiI_mono + ATP C10H12N5O13P3 + b0670_tRNA_8 + mg2 + Reduced thioredoxin <-> b0670_tRNA_8_ThiI_mono_cplx

1098. b0670_tRNA_8_MODIF_2
   b0670_tRNA_8_ThiI_mono_cplx -> IscS_dim_S-H + ThiI_mono_inact + AMP C10H12N5O7P + glnU_tRNA + H+ + mg2 + Diphosphate + Oxidized thioredoxin

1099. glnU_to_gln1
   glnU_tRNA -> gln1_tRNA

1100. b0670_tRNA_Mg_BIND
   b0670_RNA + 2 mg2 <-> b0670_tRNA_Mg2

1101. b0670_tRNA_18_MODIF_1
   TrmH_dim + amet + b0670_tRNA_Mg2 <-> b0670_tRNA_Mg2_TrmH_dim_cplx

1102. b0670_tRNA_18_MODIF_2
   b0670_tRNA_Mg2_TrmH_dim_cplx -> TrmH_dim_inact + S-Adenosyl-L-homocysteine + b0670_tRNA_1 + H+

1103. b0670_tRNA_20_MODIF_1
   Dus_gen + b0670_tRNA_1 + H+ + Nicotinamide adenine dinucleotide phosphate - reduced <-> b0670_tRNA_1_Dus_gen_cplx

1104. b0670_tRNA_20_MODIF_2
   b0670_tRNA_1_Dus_gen_cplx -> Dus_gen_inact + b0670_tRNA_2 + Nicotinamide adenine dinucleotide phosphate

1105. b0670_tRNA_32_MODIF_1
   MeT_tRNA_pos_32_Um + amet + b0670_tRNA_2 <-> b0670_tRNA_2_MeT_tRNA_pos_32_Um_cplx

1106. b0670_tRNA_32_MODIF_2
   b0670_tRNA_2_MeT_tRNA_pos_32_Um_cplx -> MeT_tRNA_pos_32_Um_inact + S-Adenosyl-L-homocysteine + b0670_tRNA_3 + H+

1107. b0670_tRNA_37_MODIF_1
   MeT_tRNA_pos_37_m2A + amet + b0670_tRNA_3 <-> b0670_tRNA_3_MeT_tRNA_pos_37_m2A_cplx

1108. b0670_tRNA_37_MODIF_2
   b0670_tRNA_3_MeT_tRNA_pos_37_m2A_cplx -> MeT_tRNA_pos_37_m2A_inact + S-Adenosyl-L-homocysteine + b0670_tRNA_4 + H+

1109. b0670_tRNA_38_MODIF_1
   TruA_dim + b0670_tRNA_4 <-> b0670_tRNA_4_TruA_dim_cplx

1110. b0670_tRNA_38_MODIF_2
   b0670_tRNA_4_TruA_dim_cplx -> TruA_dim_inact + b0670_tRNA_5

1111. b0670_tRNA_39_MODIF_1
   TruA_dim + b0670_tRNA_5 <-> b0670_tRNA_5_TruA_dim_cplx

1112. b0670_tRNA_39_MODIF_2
   b0670_tRNA_5_TruA_dim_cplx -> TruA_dim_inact + b0670_tRNA_6

1113. b0670_tRNA_54_MODIF_1
   TrmA_mono + amet + b0670_tRNA_6 <-> b0670_tRNA_6_TrmA_mono_cplx

1114. b0670_tRNA_54_MODIF_2
   b0670_tRNA_6_TrmA_mono_cplx -> TrmA_mono_inact + S-Adenosyl-L-homocysteine + b0670_tRNA_7 + H+

1115. b0670_tRNA_55_MODIF_1
   TruB_mono + b0670_tRNA_7 <-> b0670_tRNA_7_TruB_mono_cplx

1116. b0670_tRNA_55_MODIF_2
   b0670_tRNA_7_TruB_mono_cplx -> TruB_mono_inact + b0670_tRNA_8

1117. b0672_tRNA_Mg_BIND
   b0672_RNA + 2 mg2 <-> b0672_tRNA_Mg2

1118. b0672_tRNA_16_MODIF_1
   Dus_gen + b0672_tRNA_Mg2 + H+ + Nicotinamide adenine dinucleotide phosphate - reduced <-> b0672_tRNA_Mg2_Dus_gen_cplx

1119. b0672_tRNA_16_MODIF_2
   b0672_tRNA_Mg2_Dus_gen_cplx -> Dus_gen_inact + b0672_tRNA_1 + Nicotinamide adenine dinucleotide phosphate

1120. b0672_tRNA_17_MODIF_1
   Dus_gen + b0672_tRNA_1 + H+ + Nicotinamide adenine dinucleotide phosphate - reduced <-> b0672_tRNA_1_Dus_gen_cplx

1121. b0672_tRNA_17_MODIF_2
   b0672_tRNA_1_Dus_gen_cplx -> Dus_gen_inact + b0672_tRNA_2 + Nicotinamide adenine dinucleotide phosphate

1122. b0672_tRNA_18_MODIF_1
   TrmH_dim + amet + b0672_tRNA_2 <-> b0672_tRNA_2_TrmH_dim_cplx

1123. b0672_tRNA_18_MODIF_2
   b0672_tRNA_2_TrmH_dim_cplx -> TrmH_dim_inact + S-Adenosyl-L-homocysteine + b0672_tRNA_3 + H+

1124. b0672_tRNA_20_MODIF_1
   Dus_gen + b0672_tRNA_3 + H+ + Nicotinamide adenine dinucleotide phosphate - reduced <-> b0672_tRNA_3_Dus_gen_cplx

1125. b0672_tRNA_20_MODIF_2
   b0672_tRNA_3_Dus_gen_cplx -> Dus_gen_inact + b0672_tRNA_4 + Nicotinamide adenine dinucleotide phosphate

1126. b0672_tRNA_38_MODIF_1
   TruA_dim + b0672_tRNA_4 <-> b0672_tRNA_4_TruA_dim_cplx

1127. b0672_tRNA_38_MODIF_2
   b0672_tRNA_4_TruA_dim_cplx -> TruA_dim_inact + b0672_tRNA_5

1128. b0672_tRNA_55_MODIF_1
   TruB_mono + b0672_tRNA_5 <-> b0672_tRNA_5_TruB_mono_cplx

1129. b0672_tRNA_55_MODIF_2
   b0672_tRNA_5_TruB_mono_cplx -> TruB_mono_inact + leuW_tRNA

1130. b0673_tRNA_37_MODIF_1
   Up_tRNA_pos_37_t6A + ATP C10H12N5O13P3 + b0673_tRNA_6 + hco3 + mg2 + thr-L <-> b0673_tRNA_6_Up_tRNA_pos_37_t6A_cplx

1131. b0673_tRNA_37_MODIF_2
   b0673_tRNA_6_Up_tRNA_pos_37_t6A_cplx -> Up_tRNA_pos_37_t6A_inact + AMP C10H12N5O7P + b0673_tRNA_7 + H+ + H2O + mg2 + Diphosphate

1132. b0673_tRNA_39_MODIF_1
   TruA_dim + b0673_tRNA_7 <-> b0673_tRNA_7_TruA_dim_cplx

1133. b0673_tRNA_39_MODIF_2
   b0673_tRNA_7_TruA_dim_cplx -> TruA_dim_inact + b0673_tRNA_8

1134. b0673_tRNA_46_MODIF_1
   YggH_mono + amet + b0673_tRNA_8 <-> b0673_tRNA_8_YggH_mono_cplx

1135. b0673_tRNA_46_MODIF_2
   b0673_tRNA_8_YggH_mono_cplx -> YggH_mono_inact + S-Adenosyl-L-homocysteine + b0673_tRNA_9 + H+

1136. b0673_tRNA_47_MODIF_1
   AcpT_tRNA_pos_47_acp3U + amet + b0673_tRNA_9 <-> b0673_tRNA_9_AcpT_tRNA_pos_47_acp3U_cplx

1137. b0673_tRNA_47_MODIF_2
   b0673_tRNA_9_AcpT_tRNA_pos_47_acp3U_cplx -> 5mta + AcpT_tRNA_pos_47_acp3U_inact + b0673_tRNA_10 + H+

1138. b0673_tRNA_54_MODIF_1
   TrmA_mono + amet + b0673_tRNA_10 <-> b0673_tRNA_10_TrmA_mono_cplx

1139. b0673_tRNA_54_MODIF_2
   b0673_tRNA_10_TrmA_mono_cplx -> TrmA_mono_inact + S-Adenosyl-L-homocysteine + b0673_tRNA_11 + H+

1140. b0673_tRNA_55_MODIF_1
   TruB_mono + b0673_tRNA_11 <-> b0673_tRNA_11_TruB_mono_cplx

1141. b0673_tRNA_55_MODIF_2
   b0673_tRNA_11_TruB_mono_cplx -> TruB_mono_inact + b0673_tRNA_12

1142. b0673_tRNA_8_MODIF_1
   IscS_dim_S-SH + ThiI_mono + ATP C10H12N5O13P3 + b0673_tRNA_12 + mg2 + Reduced thioredoxin <-> b0673_tRNA_12_ThiI_mono_cplx

1143. b0673_tRNA_8_MODIF_2
   b0673_tRNA_12_ThiI_mono_cplx -> IscS_dim_S-H + ThiI_mono_inact + AMP C10H12N5O7P + H+ + metT_tRNA + mg2 + Diphosphate + Oxidized thioredoxin

1144. metT_to_met1
   metT_tRNA -> met1_tRNA

1145. b0673_tRNA_Mg_BIND
   b0673_RNA + 2 mg2 <-> b0673_tRNA_Mg2

1146. b0673_tRNA_16_MODIF_1
   DusA_mono + b0673_tRNA_Mg2 + H+ + Nicotinamide adenine dinucleotide phosphate - reduced <-> b0673_tRNA_Mg2_DusA_mono_cplx

1147. b0673_tRNA_16_MODIF_2
   b0673_tRNA_Mg2_DusA_mono_cplx -> DusA_mono + b0673_tRNA_1 + Nicotinamide adenine dinucleotide phosphate

1148. b0666_tRNA_17_MODIF_1
   DusA_mono + b0666_tRNA_1 + H+ + Nicotinamide adenine dinucleotide phosphate - reduced <-> b0666_tRNA_1_DusA_mono_cplx

1149. b0666_tRNA_17_MODIF_2
   b0666_tRNA_1_DusA_mono_cplx -> DusA_mono + b0666_tRNA_2 + Nicotinamide adenine dinucleotide phosphate

1150. b0666_tRNA_20A_MODIF_1
   DusA_mono + b0666_tRNA_4 + H+ + Nicotinamide adenine dinucleotide phosphate - reduced <-> b0666_tRNA_4_DusA_mono_cplx

1151. b0666_tRNA_20A_MODIF_2
   b0666_tRNA_4_DusA_mono_cplx -> DusA_mono + b0666_tRNA_5 + Nicotinamide adenine dinucleotide phosphate

1152. b0666_tRNA_20_MODIF_1
   DusA_mono + b0666_tRNA_3 + H+ + Nicotinamide adenine dinucleotide phosphate - reduced <-> b0666_tRNA_3_DusA_mono_cplx

1153. b0666_tRNA_20_MODIF_2
   b0666_tRNA_3_DusA_mono_cplx -> DusA_mono + b0666_tRNA_4 + Nicotinamide adenine dinucleotide phosphate

1154. b0673_tRNA_17_MODIF_1
   DusA_mono + b0673_tRNA_1 + H+ + Nicotinamide adenine dinucleotide phosphate - reduced <-> b0673_tRNA_1_DusA_mono_cplx

1155. b0673_tRNA_17_MODIF_2
   b0673_tRNA_1_DusA_mono_cplx -> DusA_mono + b0673_tRNA_2 + Nicotinamide adenine dinucleotide phosphate

1156. b0673_tRNA_20A_MODIF_1
   DusA_mono + b0673_tRNA_4 + H+ + Nicotinamide adenine dinucleotide phosphate - reduced <-> b0673_tRNA_4_DusA_mono_cplx

1157. b0673_tRNA_20A_MODIF_2
   b0673_tRNA_4_DusA_mono_cplx -> DusA_mono + b0673_tRNA_5 + Nicotinamide adenine dinucleotide phosphate

1158. b0673_tRNA_20_MODIF_1
   DusA_mono + b0673_tRNA_3 + H+ + Nicotinamide adenine dinucleotide phosphate - reduced <-> b0673_tRNA_3_DusA_mono_cplx

1159. b0673_tRNA_20_MODIF_2
   b0673_tRNA_3_DusA_mono_cplx -> DusA_mono + b0673_tRNA_4 + Nicotinamide adenine dinucleotide phosphate

1160. b2814_tRNA_20_MODIF_1
   DusA_mono + b2814_tRNA_Mg2 + H+ + Nicotinamide adenine dinucleotide phosphate - reduced <-> b2814_tRNA_Mg2_DusA_mono_cplx

1161. b2814_tRNA_20_MODIF_2
   b2814_tRNA_Mg2_DusA_mono_cplx -> DusA_mono + b2814_tRNA_1 + Nicotinamide adenine dinucleotide phosphate

1162. b2815_tRNA_20_MODIF_1
   DusA_mono + b2815_tRNA_Mg2 + H+ + Nicotinamide adenine dinucleotide phosphate - reduced <-> b2815_tRNA_Mg2_DusA_mono_cplx

1163. b2815_tRNA_20_MODIF_2
   b2815_tRNA_Mg2_DusA_mono_cplx -> DusA_mono + b2815_tRNA_1 + Nicotinamide adenine dinucleotide phosphate

1164. b2816_tRNA_20_MODIF_1
   DusA_mono + b2816_tRNA_Mg2 + H+ + Nicotinamide adenine dinucleotide phosphate - reduced <-> b2816_tRNA_Mg2_DusA_mono_cplx

1165. b2816_tRNA_20_MODIF_2
   b2816_tRNA_Mg2_DusA_mono_cplx -> DusA_mono + b2816_tRNA_1 + Nicotinamide adenine dinucleotide phosphate

1166. b3171_tRNA_20_MODIF_1
   DusA_mono + b3171_tRNA_Mg2 + H+ + Nicotinamide adenine dinucleotide phosphate - reduced <-> b3171_tRNA_Mg2_DusA_mono_cplx

1167. b3171_tRNA_20_MODIF_2
   b3171_tRNA_Mg2_DusA_mono_cplx -> DusA_mono + b3171_tRNA_1 + Nicotinamide adenine dinucleotide phosphate

1168. b3171_v1_tRNA_20_MODIF_1
   DusA_mono + b3171_v1_tRNA_Mg2 + H+ + Nicotinamide adenine dinucleotide phosphate - reduced <-> b3171_v1_tRNA_Mg2_DusA_mono_cplx

1169. b3171_v1_tRNA_20_MODIF_2
   b3171_v1_tRNA_Mg2_DusA_mono_cplx -> DusA_mono + b3171_v1_tRNA_1 + Nicotinamide adenine dinucleotide phosphate

1170. b3171_v2_tRNA_20_MODIF_1
   DusA_mono + b3171_v2_tRNA_Mg2 + H+ + Nicotinamide adenine dinucleotide phosphate - reduced <-> b3171_v2_tRNA_Mg2_DusA_mono_cplx

1171. b3171_v2_tRNA_20_MODIF_2
   b3171_v2_tRNA_Mg2_DusA_mono_cplx -> DusA_mono + b3171_v2_tRNA_1 + Nicotinamide adenine dinucleotide phosphate

1172. b3171_v3_tRNA_20_MODIF_1
   DusA_mono + b3171_v3_tRNA_Mg2 + H+ + Nicotinamide adenine dinucleotide phosphate - reduced <-> b3171_v3_tRNA_Mg2_DusA_mono_cplx

1173. b3171_v3_tRNA_20_MODIF_2
   b3171_v3_tRNA_Mg2_DusA_mono_cplx -> DusA_mono + b3171_v3_tRNA_1 + Nicotinamide adenine dinucleotide phosphate

1174. b3171_v4_tRNA_20_MODIF_1
   DusA_mono + b3171_v4_tRNA_Mg2 + H+ + Nicotinamide adenine dinucleotide phosphate - reduced <-> b3171_v4_tRNA_Mg2_DusA_mono_cplx

1175. b3171_v4_tRNA_20_MODIF_2
   b3171_v4_tRNA_Mg2_DusA_mono_cplx -> DusA_mono + b3171_v4_tRNA_1 + Nicotinamide adenine dinucleotide phosphate

1176. b3171_v4_tRNA_32_MODIF_1
   MeT_tRNA_pos_32_Cm + amet + b3171_v4_tRNA_1 <-> b3171_v4_tRNA_1_MeT_tRNA_pos_32_Cm_cplx

1177. b3171_v4_tRNA_32_MODIF_2
   b3171_v4_tRNA_1_MeT_tRNA_pos_32_Cm_cplx -> MeT_tRNA_pos_32_Cm_inact + S-Adenosyl-L-homocysteine + b3171_v4_tRNA_2 + H+

1178. MeT_tRNA_pos_32_Cm_RECYCL
   MeT_tRNA_pos_32_Cm_inact -> MeT_tRNA_pos_32_Cm

1179. b0971_tRNA_32_MODIF_1
   MeT_tRNA_pos_32_Cm + amet + b0971_tRNA_3 <-> b0971_tRNA_3_MeT_tRNA_pos_32_Cm_cplx

1180. b0971_tRNA_32_MODIF_2
   b0971_tRNA_3_MeT_tRNA_pos_32_Cm_cplx -> MeT_tRNA_pos_32_Cm_inact + S-Adenosyl-L-homocysteine + b0971_tRNA_4 + H+

1181. b0971_tRNA_34_MODIF_1
   HyL_tRNA_pos_34_ho5U + YecO_mono + YecP_mono + amet + b0971_tRNA_4 + 2 chor <-> b0971_tRNA_4_YecO_mono-YecP_mono-HyL_tRNA_pos_34_ho5U_cplx

1182. b0971_tRNA_34_MODIF_2
   b0971_tRNA_4_YecO_mono-YecP_mono-HyL_tRNA_pos_34_ho5U_cplx -> C10H8O5 + C9H9O4 + HyL_tRNA_pos_34_ho5U_inact + YecO_mono_inact + YecP_mono_inact + S-Adenosyl-L-homocysteine + b0971_tRNA_5 + H+

1183. b2189_tRNA_32_MODIF_1
   MeT_tRNA_pos_32_Cm + amet + b2189_tRNA_1 <-> b2189_tRNA_1_MeT_tRNA_pos_32_Cm_cplx

1184. b2189_tRNA_32_MODIF_2
   b2189_tRNA_1_MeT_tRNA_pos_32_Cm_cplx -> MeT_tRNA_pos_32_Cm_inact + S-Adenosyl-L-homocysteine + b2189_tRNA_2 + H+

1185. b2189_tRNA_37_MODIF_1
   TrmD_dim + amet + b2189_tRNA_2 <-> b2189_tRNA_2_TrmD_dim_cplx

1186. b2189_tRNA_37_MODIF_2
   b2189_tRNA_2_TrmD_dim_cplx -> TrmD_dim_inact + S-Adenosyl-L-homocysteine + b2189_tRNA_3 + H+

1187. TrmD_dim_RECYCL
   TrmD_dim_inact -> TrmD_dim

1188. TrmD_DIM
   2 TrmD_mono <-> TrmD_dim

1189. b3545_tRNA_37_MODIF_1
   TrmD_dim + amet + b3545_tRNA_2 <-> b3545_tRNA_2_TrmD_dim_cplx

1190. b3545_tRNA_37_MODIF_2
   b3545_tRNA_2_TrmD_dim_cplx -> TrmD_dim_inact + S-Adenosyl-L-homocysteine + b3545_tRNA_3 + H+